De Novo Triacylglycerol Biosynthesis TG(22:4(7Z,10Z,13Z,16Z)/14:1(9Z)/18:3(9Z,12Z,15Z)) (SMP0025277, PW026152)

Organism: Homo sapiens
Category: Metabolite Pathway / Metabolic

Summary
A triglyceride (TG, triacylglycerol, TAG, or triacylglyceride) is an ester derived from glycerol and three fatty acids. Triglycerides are the main constituents of body fat in humans and other animals, as well as vegetable fat. They are also present in the blood to enable the bidirectional transference of adipose fat and blood glucose from the liver, and are a major component of human skin oils. (Wikipedia) De novo biosynthesis of triglycerides is also known as the phosphatidic acid pathway, and it is mainly associated with the liver and adipose tissue. All membrane-localized enzymes are coloured dark green in the image. First, dihydroxyacetone phosphate (or glycerone phosphate) from glycolysis is used by the cytosolic enzyme glycerol-3-phosphate dehydrogenase [NAD(+)] to synthesize sn-glycerol 3-phosphate. Second, the mitochondrial outer membrane enzyme glycerol-3-phosphate acyltransferase esterifies an acyl-group to the sn-1 position of sn-glycerol 3-phosphate to form 1-acyl-sn-glycerol 3-phosphate (lysophosphatidic acid or LPA). The next three steps are localized to the endoplasmic reticulum membrane. The enzyme 1-acyl-sn-glycerol-3-phosphate acyltransferase converts LPA into phosphatidic acid (1,2-diacyl-sn-glycerol 3-phosphate) by esterifying an acyl-group to the sn-2 position of the glycerol backbone. Next, magnesium-dependent phosphatidate phosphatase catalyzes the conversion of phosphatidic acid into diacylglycerol. Last, the enzyme diacylglycerol O-acyltransferase synthesizes triacylglycerol from diacylglycerol and a fatty acyl-CoA.

Steps
1. NADH + Dihydroxyacetone phosphate + Hydrogen Ion => NAD + Glycerol 3-phosphate; catalysed by Glycerol-3-phosphate dehydrogenase [NAD(+)], cytoplasmic (GPD1)
2. Glycerol 3-phosphate + Adrenoyl-CoA => Coenzyme A + LPA(22:4(7Z,10Z,13Z,16Z)/0:0); catalysed by Glycerol-3-phosphate acyltransferase 1, mitochondrial (GPAM)
3. LPA(22:4(7Z,10Z,13Z,16Z)/0:0) + Myristoleoyl-CoA => Coenzyme A + PA(22:4(7Z,10Z,13Z,16Z)/14:1(9Z)); catalysed by 1-acyl-sn-glycerol-3-phosphate acyltransferase alpha (AGPAT1)
4. Water + PA(22:4(7Z,10Z,13Z,16Z)/14:1(9Z)) => DG(22:4(7Z,10Z,13Z,16Z)/14:1(9Z)/0:0) + Phosphate; catalysed by Phosphatidate phosphatase LPIN1 (LPIN1)
5. alpha-Linolenoyl-CoA + DG(22:4(7Z,10Z,13Z,16Z)/14:1(9Z)/0:0) => Coenzyme A + TG(22:4(7Z,10Z,13Z,16Z)/14:1(9Z)/18:3(9Z,12Z,15Z)); catalysed by Diacylglycerol O-acyltransferase 1 (DGAT1)

Linked pathways
Glycolysis via Dihydroxyacetone phosphate

Proteins
Glycerol-3-phosphate acyltransferase 1, mitochondrial (GPAM, Q9HCL2); Glycerol-3-phosphate dehydrogenase [NAD(+)], cytoplasmic (GPD1, P21695); 1-acyl-sn-glycerol-3-phosphate acyltransferase alpha (AGPAT1, Q99943); Diacylglycerol O-acyltransferase 1 (DGAT1, O75907); Phosphatidate phosphatase LPIN1 (LPIN1, Q14693)

Metabolites
Adrenoyl-CoA; Coenzyme A; DG(22:4(7Z,10Z,13Z,16Z)/14:1(9Z)/0:0); Dihydroxyacetone phosphate; Glycerol 3-phosphate; Hydrogen Ion; LPA(22:4(7Z,10Z,13Z,16Z)/0:0); Myristoleoyl-CoA; NAD; NADH; PA(22:4(7Z,10Z,13Z,16Z)/14:1(9Z)); Phosphate; TG(22:4(7Z,10Z,13Z,16Z)/14:1(9Z)/18:3(9Z,12Z,15Z)); Water; alpha-Linolenoyl-CoA

References
PMID 18238778, PMID 21873652, PMID 16214399, PMID 8944226, PMID 24549054, PMID 7772607, PMID 14702039, PMID 17974005